One subsystem of SRR9275431.asm1 (Gibbons-Lab/2021_microbiome_course_data), a genome-scale metabolic model of an organism or community that the file does not name: 235 reactions and 85 genes (part 1 of 2).
The model file names no subsystems; reactions are grouped by the subsystem or pathway that their identifiers have in BiGG, VMH, KEGG or MetaCyc, so a group may be only a fragment of its pathway.

reaction | equation | compartment | EC | gene rule | PMID
1,2 diacylglycerol transport via flipping (periplasm to cytoplasm, n-C12:0) | 1,2-Diacyl-sn-glycerol (didodecanoyl, n-C12:0) [periplasm] => 1,2-Diacyl-sn-glycerol (didodecanoyl, n-C12:0) [cytosol] | several | - | - | -
1,2 diacylglycerol transport via flipping (periplasm to cytoplasm, n-C14:0) | 1,2-Diacyl-sn-glycerol (ditetradecanoyl, n-C14:0) [periplasm] => 1,2-Diacyl-sn-glycerol (ditetradecanoyl, n-C14:0) [cytosol] | several | - | - | -
1,2 diacylglycerol transport via flipping (periplasm to cytoplasm, n-C14:1) | 1,2-Diacyl-sn-glycerol (ditetradec-7-enoyl, n-C14:1) [periplasm] => 1,2-Diacyl-sn-glycerol (ditetradec-7-enoyl, n-C14:1) [cytosol] | several | - | - | -
1,2 diacylglycerol transport via flipping (periplasm to cytoplasm, n-C16:0) | 1,2-Diacyl-sn-glycerol (dihexadecanoyl, n-C16:0) [periplasm] => 1,2-Diacyl-sn-glycerol (dihexadecanoyl, n-C16:0) [cytosol] | several | - | - | -
1,2 diacylglycerol transport via flipping (periplasm to cytoplasm, n-C16:1) | 1,2-Diacyl-sn-glycerol (dihexadec-9-enoyl, n-C16:1) [periplasm] => 1,2-Diacyl-sn-glycerol (dihexadec-9-enoyl, n-C16:1) [cytosol] | several | - | - | -
1,2 diacylglycerol transport via flipping (periplasm to cytoplasm, n-C18:0) | 1,2-Diacyl-sn-glycerol (dioctadecanoyl, n-C18:0) [periplasm] => 1,2-Diacyl-sn-glycerol (dioctadecanoyl, n-C18:0) [cytosol] | several | - | - | -
1,2 diacylglycerol transport via flipping (periplasm to cytoplasm, n-C18:1) | 1,2-Diacyl-sn-glycerol (dioctadec-11-enoyl, n-C18:1) [periplasm] => 1,2-Diacyl-sn-glycerol (dioctadec-11-enoyl, n-C18:1) [cytosol] | several | - | - | -
(R)-Propane-1,2-diol facilitated transport (periplasm) | (R)-Propane-1,2-diol [periplasm] <=> (R)-Propane-1,2-diol [cytosol] | several | - | k141_33_74 | -
(S)-Propane-1,2-diol facilitated transport (periplasm) | (S)-Propane-1,2-diol [periplasm] <=> (S)-Propane-1,2-diol [cytosol] | several | - | k141_33_74 | -
1,4-alpha-D-glucan transport via ABC system (periplasm) | 1,4-alpha-D-glucan [periplasm] + ATP [cytosol] + H2O [cytosol] => 1,4-alpha-D-glucan [cytosol] + ADP [cytosol] + H+ [cytosol] + Phosphate [cytosol] | several | - | k141_118_15 or k141_133_197 | -
2 5 diketo D gluconate transport via proton symport  reversible  periplasm | 2,5-diketo-D-gluconate [periplasm] + H+ [periplasm] => 2,5-diketo-D-gluconate [cytosol] + H+ [cytosol] | several | - | - | -
2-Acyl-sn-glycero-3-phosphoethanolamine (n-C12:0) transporter via facilitated diffusion (periplasm) | 2-Acyl-sn-glycero-3-phosphoethanolamine (n-C12:0) [periplasm] => 2-Acyl-sn-glycero-3-phosphoethanolamine (n-C12:0) [cytosol] | several | - | - | -
2-Acyl-sn-glycero-3-phosphoethanolamine (n-C14:0) transporter via facilitated diffusion (periplasm) | 2-Acyl-sn-glycero-3-phosphoethanolamine (n-C14:0) [periplasm] => 2-Acyl-sn-glycero-3-phosphoethanolamine (n-C14:0) [cytosol] | several | - | - | -
2-Acyl-sn-glycero-3-phosphoethanolamine (n-C14:1) transporter via facilitated diffusion (periplasm) | 2-Acyl-sn-glycero-3-phosphoethanolamine (n-C14:1) [periplasm] => 2-Acyl-sn-glycero-3-phosphoethanolamine (n-C14:1) [cytosol] | several | - | - | -
2-Acyl-sn-glycero-3-phosphoethanolamine (n-C16:0) transporter via facilitated diffusion (periplasm) | 2-Acyl-sn-glycero-3-phosphoethanolamine (n-C16:0) [periplasm] => 2-Acyl-sn-glycero-3-phosphoethanolamine (n-C16:0) [cytosol] | several | - | - | -
2-Acyl-sn-glycero-3-phosphoethanolamine (n-C16:1) transporter via facilitated diffusion (periplasm) | 2-Acyl-sn-glycero-3-phosphoethanolamine (n-C16:1) [periplasm] => 2-Acyl-sn-glycero-3-phosphoethanolamine (n-C16:1) [cytosol] | several | - | - | -
2-Acyl-sn-glycero-3-phosphoethanolamine (n-C18:0) transporter via facilitated diffusion (periplasm) | 2-Acyl-sn-glycero-3-phosphoethanolamine (n-C18:0) [periplasm] => 2-Acyl-sn-glycero-3-phosphoethanolamine (n-C18:0) [cytosol] | several | - | - | -
2-Acyl-sn-glycero-3-phosphoethanolamine (n-C18:1) transporter via facilitated diffusion (periplasm) | 2-Acyl-sn-glycero-3-phosphoethanolamine (n-C18:1) [periplasm] => 2-Acyl-sn-glycero-3-phosphoethanolamine (n-C18:1) [cytosol] | several | - | - | -
2-Acyl-sn-glycero-3-phosphoglycerol (n-C12:0) transporter via facilitated diffusion (periplasm) | 2-Acyl-sn-glycero-3-phosphoglycerol (n-C12:0) [periplasm] => 2-Acyl-sn-glycero-3-phosphoglycerol (n-C12:0) [cytosol] | several | - | - | -
2-Acyl-sn-glycero-3-phosphoglycerol (n-C14:1) transporter via facilitated diffusion (periplasm) | 2-Acyl-sn-glycero-3-phosphoglycerol (n-C14:1) [periplasm] => 2-Acyl-sn-glycero-3-phosphoglycerol (n-C14:1) [cytosol] | several | - | - | -
2-Acyl-sn-glycero-3-phosphoglycerol (n-C16:1) transporter via facilitated diffusion (periplasm) | 2-Acyl-sn-glycero-3-phosphoglycerol (n-C16:1) [periplasm] => 2-Acyl-sn-glycero-3-phosphoglycerol (n-C16:1) [cytosol] | several | - | - | -
2-Acyl-sn-glycero-3-phosphoglycerol (n-C18:1) transporter via facilitated diffusion (periplasm) | 2-Acyl-sn-glycero-3-phosphoglycerol (n-C18:1) [periplasm] => 2-Acyl-sn-glycero-3-phosphoglycerol (n-C18:1) [cytosol] | several | - | - | -
2 ketogluconate transporter | 2-Dehydro-D-gluconate [periplasm] + H+ [periplasm] => 2-Dehydro-D-gluconate [cytosol] + H+ [cytosol] | several | - | - | -
4-hydroxybenzoate transport out via antiporter | 4-Hydroxybenzoate [cytosol] + H+ [periplasm] => 4-Hydroxybenzoate [periplasm] + H+ [cytosol] | several | - | k141_13_60 | -
4 Oxopentanoate transport via Na symport | 4 Oxopentanoate [periplasm] + Sodium [periplasm] => 4 Oxopentanoate [cytosol] + Sodium [cytosol] | several | - | - | -
N-Acetyl-D-glucosamine transport via PEP:Pyr PTS  (periplasm) | N-Acetyl-D-glucosamine [periplasm] + Phosphoenolpyruvate [cytosol] => N-Acetyl-D-glucosamine 6-phosphate [cytosol] + Pyruvate [cytosol] | several | - | k141_116_126 | -
Acetate transport out via proton symport (periplasm) | Acetate [periplasm] + H+ [periplasm] => Acetate [cytosol] + H+ [cytosol] | several | - | - | -
Adenine transport via proton symport (reversible) (periplasm) | Adenine [periplasm] + H+ [periplasm] => Adenine [cytosol] + H+ [cytosol] | several | - | k141_1_5 | -
Adenosine transport in via proton symport (periplasm) | Adenosine [periplasm] + H+ [periplasm] => Adenosine [cytosol] + H+ [cytosol] | several | - | k141_2_131 | -
D-alanyl-D-alanine (DalaDala) transport via ABC system (periplasm) | D-Alanyl-D-alanine [periplasm] + ATP [cytosol] + H2O [cytosol] => ADP [cytosol] + D-Alanyl-D-alanine [cytosol] + H+ [cytosol] + Phosphate [cytosol] | several | - | k141_79_50 | -
L-alanine transport via ABC system (periplasm) | L-Alanine [periplasm] + ATP [cytosol] + H2O [cytosol] => ADP [cytosol] + L-Alanine [cytosol] + H+ [cytosol] + Phosphate [cytosol] | several | - | k141_56_35 or k141_83_1 or (k141_152_4 and k141_56_35) | -
L-alanine transport in via proton symport (periplasm) | L-Alanine [periplasm] + H+ [periplasm] => L-Alanine [cytosol] + H+ [cytosol] | several | - | k141_2_187 | -
L-alanine transport in via sodium symport (periplasm) | L-Alanine [periplasm] + Sodium [periplasm] => L-Alanine [cytosol] + Sodium [cytosol] | several | - | k141_1_8 | -
Ampicilin transport  periplasm | Ampicillin [periplasm] => Ampicillin [cytosol] | several | - | - | -
L-arginine transport via ABC system (periplasm) | L-Arginine [periplasm] + ATP [cytosol] + H2O [cytosol] => ADP [cytosol] + L-Arginine [cytosol] + H+ [cytosol] + Phosphate [cytosol] | several | 3.6.3.21 | k141_133_183 or k141_71_57 or k141_80_14 | -
Arsenite transporter via sodium antiport (periplasm) | Arsenite [cytosol] + Sodium [periplasm] => Arsenite [periplasm] + Sodium [cytosol] | several | - | k141_129_35 | -
L-aspartate transport via ABC system (periplasm) | L-Aspartate [periplasm] + ATP [cytosol] + H2O [cytosol] => ADP [cytosol] + L-Aspartate [cytosol] + H+ [cytosol] + Phosphate [cytosol] | several | 3.6.3.21 | k141_133_76 or k141_56_33 or k141_71_57 | -
L-aspartate uptake via facillitated diffusion | L-Aspartate [periplasm] <=> L-Aspartate [cytosol] | several | - | k141_124_22 | -
Succinate:aspartate antiporter (periplasm) | L-Aspartate [periplasm] + Succinate [cytosol] <=> L-Aspartate [cytosol] + Succinate [periplasm] | several | - | k141_89_14 | -
Succinate transport via diffusion in (periplasm) | Succinate [periplasm] <=> Succinate [cytosol] | several | - | k141_124_22 | -
Succinate:fumarate antiporter (periplasm) | Fumarate [periplasm] + Succinate [cytosol] <=> Fumarate [cytosol] + Succinate [periplasm] | several | - | k141_89_14 | -
Fumarate transport via diffusion in (periplasm) | Fumarate [periplasm] <=> Fumarate [cytosol] | several | - | k141_124_22 | -
Succintate transport via proton symport (3 H) (periplasm) | 3 H+ [periplasm] + Succinate [periplasm] => 3 H+ [cytosol] + Succinate [cytosol] | several | - | k141_89_14 | -
Succinate:malate antiporter (periplasm) | L-Malate [periplasm] + Succinate [cytosol] <=> L-Malate [cytosol] + Succinate [periplasm] | several | - | k141_89_14 | -
Succinate:D-tartrate antiporter (periplasm) | Succinate [cytosol] + D-tartrate [periplasm] <=> Succinate [periplasm] + D-tartrate [cytosol] | several | - | k141_89_14 | -
D Tartrate facilitated transport periplasm | D-tartrate [periplasm] <=> D-tartrate [cytosol] | several | - | k141_53_25 | -
L-asparate transport via proton symport (3 H) (periplasm) | L-Aspartate [periplasm] + 3 H+ [periplasm] => L-Aspartate [cytosol] + 3 H+ [cytosol] | several | - | k141_89_14 | -
L-aspartate transport in via proton symport (periplasm) | L-Aspartate [periplasm] + H+ [periplasm] => L-Aspartate [cytosol] + H+ [cytosol] | several | - | k141_159_14 | -
Bicarbonate transport via ABC system (periplasm) | ATP [cytosol] + H2O [cytosol] + Bicarbonate [periplasm] => ADP [cytosol] + H+ [cytosol] + Bicarbonate [cytosol] + Phosphate [cytosol] | several | - | k141_23_3 and k141_79_50 | -
Benzoate transport in via proton symport (periplasm) | Benzoate [periplasm] + H+ [periplasm] => Benzoate [cytosol] + H+ [cytosol] | several | - | - | -
Calcium transport via ABC system (periplasm) | ATP [cytosol] + Calcium [periplasm] + H2O [cytosol] => ADP [cytosol] + Calcium [cytosol] + H+ [cytosol] + Phosphate [cytosol] | several | 3.6.3.8 | k141_138_41 or k141_71_101 | -
L-Cysteinylglycine (Cys-Gly) transport via ABC system (periplasm) | ATP [cytosol] + Cys Gly [periplasm] + H2O [cytosol] => ADP [cytosol] + Cys Gly [cytosol] + H+ [cytosol] + Phosphate [cytosol] | several | - | k141_79_50 | -
Choline transport via ABC system (periplasm) | ATP [cytosol] + Choline [periplasm] + H2O [cytosol] => ADP [cytosol] + Choline [cytosol] + H+ [cytosol] + Phosphate [cytosol] | several | - | k141_13_84 or k141_164_8 or (k141_164_7 and k141_164_8) | -
Chloramphenicol transport via diffusion  periplasm to cytosol | Chloramphenicol [periplasm] => Chloramphenicol [cytosol] | several | - | - | -
CO2 transporter via diffusion (periplasm) | CO2 [periplasm] <=> CO2 [cytosol] | several | - | none (spontaneous) | -
L-carnitine transport via ABC system (periplasm) | ATP [cytosol] + L-Carnitine [periplasm] + H2O [cytosol] => ADP [cytosol] + L-Carnitine [cytosol] + H+ [cytosol] + Phosphate [cytosol] | several | - | k141_164_8 or (k141_164_7 and k141_164_8) or (k141_164_6 and k141_164_7 and k141_164_8) | -
Crotonobetaine transport via ABC system (periplasm) | ATP [cytosol] + Crotonobetaine [periplasm] + H2O [cytosol] => ADP [cytosol] + Crotonobetaine [cytosol] + H+ [cytosol] + Phosphate [cytosol] | several | - | (k141_164_7 and k141_164_8) or (k141_164_6 and k141_164_7 and k141_164_8) | -
Cronobetaine outward transport (H+ antiport) | Crotonobetaine [periplasm] + H+ [periplasm] <=> Crotonobetaine [cytosol] + H+ [cytosol] | several | - | - | -
Copper transport via ABC system (periplasm) | ATP [cytosol] + Copper [periplasm] + H2O [cytosol] => ADP [cytosol] + Copper [cytosol] + H+ [cytosol] + Phosphate [cytosol] | several | 3.6.3.4 | k141_105_47 or k141_40_71 | -
Cytidine transport in via proton symport (periplasm) | Cytidine [periplasm] + H+ [periplasm] => Cytidine [cytosol] + H+ [cytosol] | several | - | k141_2_131 | -
Co transport via diffusion (periplasm to cytosol) | Carbon monoxide [periplasm] <=> Carbon monoxide [cytosol] | several | - | none (spontaneous) | -
Deoxyadenosine transport in via proton symport (periplasm) | Deoxyadenosine [periplasm] + H+ [periplasm] => Deoxyadenosine [cytosol] + H+ [cytosol] | several | - | k141_2_131 | -
D-alanine transport via ABC peptide transporter | D-Alanine [periplasm] + ATP [cytosol] + H2O [cytosol] => ADP [cytosol] + D-Alanine [cytosol] + H+ [cytosol] + Phosphate [cytosol] | several | - | - | -
Deoxycytidine transport in via proton symport (periplasm) | Deoxycytidine [periplasm] + H+ [periplasm] => Deoxycytidine [cytosol] + H+ [cytosol] | several | - | k141_2_131 | -
Deoxyguanosine transport in via proton symport (periplasm) | Deoxyguanosine [periplasm] + H+ [periplasm] => Deoxyguanosine [cytosol] + H+ [cytosol] | several | - | k141_2_131 | -
Deoxyinosine transport in via proton symport (periplasm) | Deoxyinosine [periplasm] + H+ [periplasm] => Deoxyinosine [cytosol] + H+ [cytosol] | several | - | k141_2_131 | -
Deoxy D ribose transport via proton symport periplasm | Deoxyribose [periplasm] + H+ [periplasm] => Deoxyribose [cytosol] + H+ [cytosol] | several | - | k141_13_31 | -
Deoxyuridine transport in via proton symport (periplasm) | Deoxyuridine [periplasm] + H+ [periplasm] => Deoxyuridine [cytosol] + H+ [cytosol] | several | - | k141_2_131 | -
1-deoxy-d-xyluose transport | 1-deoxy-D-xylulose [periplasm] + H+ [periplasm] => 1-deoxy-D-xylulose [cytosol] + H+ [cytosol] | several | - | - | -
D-lactate transport via proton symport (periplasm) | H+ [periplasm] + D-Lactate [periplasm] => H+ [cytosol] + D-Lactate [cytosol] | several | - | k141_133_169 | -
Ethanol reversible transport via diffusion (periplasm) | Ethanol [periplasm] <=> Ethanol [cytosol] | several | - | none (spontaneous) | -
Fatty-acid--CoA ligase (isobutanoate transport via vectoral Co-A coupling) | ATP [cytosol] + CoA [cytosol] + H+ [periplasm] + Isobutyrate [periplasm] => AMP [cytosol] + H+ [cytosol] + Isobutyryl-CoA [cytosol] + Diphosphate [cytosol] | several | - | k141_141_17 | -
Fatty-acid--CoA ligase (butanoate transport via vectoral Co-A coupling) | ATP [cytosol] + Butyrate (n-C4:0) [periplasm] + CoA [cytosol] + H+ [periplasm] => AMP [cytosol] + Butanoyl-CoA [cytosol] + H+ [cytosol] + Diphosphate [cytosol] | several | - | k141_141_17 | -
Fatty-acid--CoA ligase (isovalerate transport via vectoral Co-A coupling) | 3-Methylbutanoic acid [periplasm] + ATP [cytosol] + CoA [cytosol] + H+ [periplasm] => AMP [cytosol] + H+ [cytosol] + Isovaleryl-CoA [cytosol] + Diphosphate [cytosol] | several | - | k141_141_17 | -
Fatty-acid--CoA ligase (pentanoate / valerate transport via vectoral Co-A coupling) | ATP [cytosol] + CoA [cytosol] + H+ [periplasm] + Pentanoate [periplasm] => AMP [cytosol] + H+ [cytosol] + Diphosphate [cytosol] + Pentanoyl-CoA [cytosol] | several | - | k141_141_17 or k141_22_17 or k141_70_42 | -
Formaldehyde transport via diffusion (periplasm) | Formaldehyde [periplasm] <=> Formaldehyde [cytosol] | several | - | none (spontaneous) | -
Iron (III) transport via ABC system (GTP) (periplasm) | Iron (Fe3+) [periplasm] + GTP [cytosol] + H2O [cytosol] => Iron (Fe3+) [cytosol] + GDP [cytosol] + H+ [cytosol] + Phosphate [cytosol] | several | - | k141_96_14 | -
Enterochelin transport2 via ABC system periplasm | ATP [cytosol] + Enterochelin [cytosol] + H2O [cytosol] => ADP [cytosol] + Enterochelin [periplasm] + H+ [cytosol] + Phosphate [cytosol] | several | - | k141_17_247 | -
Fructose transport via PEP:Pyr PTS (f6p generating) (periplasm) | D-Fructose [periplasm] + Phosphoenolpyruvate [cytosol] => D-Fructose 6-phosphate [cytosol] + Pyruvate [cytosol] | several | - | k141_116_126 | -
D-fructose transport via PEP:Pyr PTS (periplasm) | D-Fructose [periplasm] + Phosphoenolpyruvate [cytosol] => D-Fructose 1-phosphate [cytosol] + Pyruvate [cytosol] | several | - | k141_116_126 | -
L-fucose transport via proton symport (periplasm) | L-Fucose [periplasm] + H+ [periplasm] => L-Fucose [cytosol] + H+ [cytosol] | several | - | k141_17_11 | -
Fumarate transport via proton symport (3 H) (periplasm) | Fumarate [periplasm] + 3 H+ [periplasm] => Fumarate [cytosol] + 3 H+ [cytosol] | several | - | k141_89_14 | -
Sn-glycerol-3-phosphoglycerol transport via ABC system (periplasm) | ATP [cytosol] + Glycerophosphoglycerol [periplasm] + H2O [cytosol] => ADP [cytosol] + Glycerophosphoglycerol [cytosol] + H+ [cytosol] + Phosphate [cytosol] | several | - | - | -
D-galactarte transport via proton symport, reversible (periplasm) | D-Galactarate [periplasm] + H+ [periplasm] => D-Galactarate [cytosol] + H+ [cytosol] | several | - | k141_33_174 or k141_33_85 | -
D-galacturonate transport via proton symport, reversible (periplasm) | D-Galacturonate [periplasm] + H+ [periplasm] => D-Galacturonate [cytosol] + H+ [cytosol] | several | - | k141_123_62 | -
D-galactose transport via ABC system (periplasm) | ATP [cytosol] + D-Galactose [periplasm] + H2O [cytosol] => ADP [cytosol] + D-Galactose [cytosol] + H+ [cytosol] + Phosphate [cytosol] | several | 3.6.3.17 | k141_152_4 | -
D-galactose transport in via proton symport (periplasm) | D-Galactose [periplasm] + H+ [periplasm] => D-Galactose [cytosol] + H+ [cytosol] | several | - | k141_17_21 or k141_2_197 | -
D-glucuronate transport via proton symport, reversible (periplasm) | D-Glucuronate [periplasm] + H+ [periplasm] => D-Glucuronate [cytosol] + H+ [cytosol] | several | - | k141_123_62 | -
D-glucose transport via PEP:Pyr PTS (periplasm) | D-Glucose [periplasm] + Phosphoenolpyruvate [cytosol] => D-Glucose 6-phosphate [cytosol] + Pyruvate [cytosol] | several | - | k141_116_126 | -
D-glucose transport in via proton symport (periplasm) | D-Glucose [periplasm] + H+ [periplasm] => D-Glucose [cytosol] + H+ [cytosol] | several | - | k141_129_44 or k141_17_21 or k141_2_197 | -
L-glutamine transport via ABC system (periplasm) | ATP [cytosol] + L-Glutamine [periplasm] + H2O [cytosol] => ADP [cytosol] + L-Glutamine [cytosol] + H+ [cytosol] + Phosphate [cytosol] | several | 3.6.3.21 | k141_63_13 | -
4-aminobutyrate/glutamate antiport (periplasm) | 4-Aminobutanoate [cytosol] + L-Glutamate [periplasm] <=> 4-Aminobutanoate [periplasm] + L-Glutamate [cytosol] | several | - | k141_49_17 | -
L-glutamate transport via ABC system (periplasm) | ATP [cytosol] + L-Glutamate [periplasm] + H2O [cytosol] => ADP [cytosol] + L-Glutamate [cytosol] + H+ [cytosol] + Phosphate [cytosol] | several | 3.6.3.21 | k141_133_76 or k141_56_33 or k141_71_57 | -
L-glutamate transport via proton symport, reversible (periplasm) | L-Glutamate [periplasm] + H+ [periplasm] => L-Glutamate [cytosol] + H+ [cytosol] | several | - | k141_159_14 | -
Glyceraldehyde facilitated diffusion (periplasm) | D-Glyceraldehyde [periplasm] <=> D-Glyceraldehyde [cytosol] | several | - | k141_33_74 or k141_38_31 | -
Glycolate transport via proton symport, reversible (periplasm) | Glycolate [periplasm] + H+ [periplasm] => Glycolate [cytosol] + H+ [cytosol] | several | - | k141_133_169 | -
Glycerol transport via channel (periplasm) | Glycerol [cytosol] <=> Glycerol [periplasm] | several | - | k141_33_74 or k141_38_31 (can also be spontaneous) | -
Guanosine transport in via proton symport (periplasm) | Guanosine [periplasm] + H+ [periplasm] => Guanosine [cytosol] + H+ [cytosol] | several | - | k141_2_131 | -
Guanine transport in via proton symport (periplasm) | Guanine [periplasm] + H+ [periplasm] => Guanine [cytosol] + H+ [cytosol] | several | - | k141_1_5 | -
Guanine transport via diffusion (periplasm) | Guanine [periplasm] <=> Guanine [cytosol] | several | - | k141_1_5 | -
H2O transport via diffusion (periplasm) | H2O [periplasm] <=> H2O [cytosol] | several | - | k141_33_74 or k141_38_31 (can also be spontaneous) | -
Hydrogen transport diffusion (periplasm) | Hydrogen [periplasm] <=> Hydrogen [cytosol] | several | - | (k141_33_101 and k141_33_99) (can also be spontaneous) | -
Mercury  Hg2  transport via diffusion  periplasm to cytoplasm | Mercury charged 2 [periplasm] => Mercury charged 2 [cytosol] | several | - | - | -
L-histidine transport via ABC system (periplasm) | ATP [cytosol] + H2O [cytosol] + L-Histidine [periplasm] => ADP [cytosol] + H+ [cytosol] + L-Histidine [cytosol] + Phosphate [cytosol] | several | 3.6.3.21 | k141_71_57 or k141_83_1 | -
L-isoleucine transport via ABC system (periplasm) | ATP [cytosol] + H2O [cytosol] + L-Isoleucine [periplasm] => ADP [cytosol] + H+ [cytosol] + L-Isoleucine [cytosol] + Phosphate [cytosol] | several | - | k141_56_35 or k141_71_57 or (k141_152_4 and k141_56_35) or (k141_56_35 and k141_83_1) | -
Indole transport via proton symport, irreversible (periplasm) | H+ [periplasm] + Indole [periplasm] => H+ [cytosol] + Indole [cytosol] | several | - | k141_17_294 or (k141_17_294 and k141_80_23) | -
Inosine transport in via proton symport (periplasm) | H+ [periplasm] + Inosine [periplasm] => H+ [cytosol] + Inosine [cytosol] | several | - | k141_2_131 | -
L-alanyl-D-glutamate transport in via proton symport (periplasm) | L-alanine-D-glutamate [periplasm] + H+ [periplasm] => L-alanine-D-glutamate [cytosol] + H+ [cytosol] | several | - | k141_2_187 | -
L-alanyl-L-glutamate transport in via proton symport (periplasm) | L-alanine-L-glutamate [periplasm] + H+ [periplasm] => L-alanine-L-glutamate [cytosol] + H+ [cytosol] | several | - | k141_2_187 | -
Lactose transport via proton aniport (periplasm) | H+ [periplasm] + Lactose [cytosol] => H+ [cytosol] + Lactose [periplasm] | several | - | k141_7_20 | -
L-cysteate transport via ABC system (periplasm) | L-Cysteate [periplasm] + ATP [cytosol] + H2O [cytosol] => L-Cysteate [cytosol] + ADP [cytosol] + H+ [cytosol] + Phosphate [cytosol] | several | - | k141_23_3 | -
L-leucine transport via ABC system (periplasm) | ATP [cytosol] + H2O [cytosol] + L-Leucine [periplasm] => ADP [cytosol] + H+ [cytosol] + L-Leucine [cytosol] + Phosphate [cytosol] | several | - | k141_56_35 or k141_71_57 or k141_83_1 or (k141_152_4 and k141_56_35) or (k141_56_35 and k141_83_1) | -
L-Lyxose transport via proton symport (periplasm) | H+ [periplasm] + L-Lyxose [periplasm] => H+ [cytosol] + L-Lyxose [cytosol] | several | - | k141_70_31 | -
L-lactate reversible transport via proton symport (periplasm) | H+ [periplasm] + L-Lactate [periplasm] => H+ [cytosol] + L-Lactate [cytosol] | several | - | k141_133_169 | -
Maltohexaose transport via ABC system (periplasm) | ATP [cytosol] + H2O [cytosol] + Maltohexaose [periplasm] => ADP [cytosol] + H+ [cytosol] + Maltohexaose [cytosol] + Phosphate [cytosol] | several | - | k141_118_15 or k141_133_197 | -
Maltose transport via ABC system (periplasm) | ATP [cytosol] + H2O [cytosol] + Maltose [periplasm] => ADP [cytosol] + H+ [cytosol] + Maltose [cytosol] + Phosphate [cytosol] | several | 3.6.3.19 | k141_118_15 or k141_133_197 | -
Maltose transport via PEP:Pyr PTS (periplasm) | Maltose [periplasm] + Phosphoenolpyruvate [cytosol] => Maltose 6'-phosphate [cytosol] + Pyruvate [cytosol] | several | - | k141_116_126 | -
Malate transport via proton symport (3 H) (periplasm) | 3 H+ [periplasm] + L-Malate [periplasm] => 3 H+ [cytosol] + L-Malate [cytosol] | several | - | k141_89_14 | -
D-mannose transport via PEP:Pyr PTS (periplasm) | D-Mannose [periplasm] + Phosphoenolpyruvate [cytosol] => D-Mannose 6-phosphate [cytosol] + Pyruvate [cytosol] | several | - | k141_116_126 | -
Methanol reversible transport via diffusion (periplasm) | Methanol [periplasm] <=> Methanol [cytosol] | several | - | none (spontaneous) | -
L-methionine transport via ABC system (periplasm) | ATP [cytosol] + H2O [cytosol] + L-Methionine [periplasm] => ADP [cytosol] + H+ [cytosol] + L-Methionine [cytosol] + Phosphate [cytosol] | several | - | k141_129_192 or k141_71_57 or (k141_129_192 and k141_13_17) or (k141_129_192 and k141_13_18) | -
Magnesium transport in via proton symport (periplasm) | H+ [periplasm] + Magnesium [periplasm] => H+ [cytosol] + Magnesium [cytosol] | several | - | k141_16_133 | -
Methanesulfonate transport via ABC system (periplasm) | ATP [cytosol] + H2O [cytosol] + Methanesulfonate [periplasm] => ADP [cytosol] + H+ [cytosol] + Methanesulfonate [cytosol] + Phosphate [cytosol] | several | - | k141_118_15 or k141_132_1 or k141_23_3 | -
Passive diffusion | M-Xylene [periplasm] <=> M-Xylene [cytosol] | several | - | - | -
Nitrogen exchange, diffusion (periplasm) | Nitrogen [periplasm] <=> Nitrogen [cytosol] | several | - | - | -
Ammonia transport out via proton antiport | H+ [periplasm] + Ammonium [cytosol] => H+ [cytosol] + Ammonium [periplasm] | several | - | k141_129_201 | -
Nitrate transport via ABC system (periplasm) | ATP [cytosol] + H2O [cytosol] + Nitrate [periplasm] => ADP [cytosol] + H+ [cytosol] + Nitrate [cytosol] + Phosphate [cytosol] | several | 3.6.3.26 | k141_23_3 or k141_79_50 | -

Subsystem: Transport, Inner Membrane